KBase model GCF_001687565.2: Cofactor and Prosthetic Group Biosynthesis
Organism: Planococcus antarcticus DSM 14505
4 reactions and 8 genes.
The model file names no subsystems; reactions are grouped by the subsystem or pathway that their identifiers have in BiGG, VMH, KEGG or MetaCyc, so a group may be only a fragment of its pathway.

- NADH + H+ + 2-C-methyl-D-erythritol2-4-cyclodiphosphate => H2O + NAD + 1-Hydroxy-2-methyl-2-butenyl 4-diphosphate in the cytosol. 2C-methyl-D-erythritol 2,4 cyclodiphosphate dehydratase, encoded by BBH88_RS08270.
- ATP + L-Tyrosine + L-Cysteine + 1-deoxy-D-xylulose5-phosphate => H2O + CO2 + PPi + AMP + L-Alanine + 2 H+ + 4-Methyl-5--2-phosphoethyl-thiazole + 4-Hydroxy-benzylalcohol in the cytosol. thiazole phosphate synthesis, encoded by BBH88_RS16750 and BBH88_RS04675 and BBH88_RS13660 and BBH88_RS16745 and BBH88_RS16755 and BBH88_RS06965 and BBH88_RS07780.
- S-Adenosyl-L-methionine + 2-Demethylmenaquinone 8 => S-Adenosyl-homocysteine + H+ + Menaquinone 8 in the cytosol. S-adenosylmethione:2-demethylmenaquinone methyltransferase, no gene assigned.
- H2O + NAD + AIR => NADH + 2 Formate + 4 H+ + 4-Amino-5-phosphomethyl-2-methylpyrimidine in the cytosol. 4-amino-2-methyl-5-phosphomethylpyrimidine synthetase, no gene assigned.